No description (dengxiao01/model_contorl): Purine and Pyrimidine Biosynthesis
Organism: Geobacter sulfurreducens PCA
9 reactions and 8 genes.
The model file names no subsystems; reactions are grouped by the subsystem or pathway that their identifiers have in BiGG, VMH, KEGG or MetaCyc, so a group may be only a fragment of its pathway.

1. mnxr108734, EC 6.3.3.1
   2-formamido-N(1)-(5-O-phospho-beta-D-ribosyl)acetamidine + ATP <=> 5-amino-1-(5-phospho-beta-D-ribosyl)imidazole + H(+) + ADP + phosphate  (generic compartment 1)
   Genes: purM;GSU1758

2. mnxr188247, EC 2.1.2.3, 3.5.4.10
   IMP + H2O <=> 5-formamido-1-(5-phospho-D-ribosyl)imidazole-4-carboxamide  (generic compartment 1)
   Genes: purH;GSU0609

3. mnxr190625, EC 2.1.2.3
   (6S)-10-formyltetrahydrofolate + 5-amino-1-(5-phospho-beta-D-ribosyl)imidazole-4-carboxamide <=> (6S)-5,6,7,8-tetrahydrofolate + 5-formamido-1-(5-phospho-D-ribosyl)imidazole-4-carboxamide  (generic compartment 1)
   Genes: purH;GSU0609

4. mnxr188594, EC 4.1.1.23
   orotidine 5'-phosphate + H(+) <=> UMP + CO2  (generic compartment 1)
   Genes: pyrF;GSU1461

5. mnxr192558, EC 2.1.3.2
   L-aspartate + carbamoyl phosphate <=> H(+) + N-carbamoyl-L-aspartate + phosphate  (generic compartment 1)
   Genes: pyrB;GSU1271

6. mnxr97428, EC 3.5.2.3
   H(+) + N-carbamoyl-L-aspartate <=> (S)-dihydroorotate + H2O  (generic compartment 1)
   Genes: pyrC;GSU1272

7. mnxr192666, EC 6.3.4.4
   IMP + GTP + L-aspartate + 2 H(+) <=> GDP + N6-(1,2-Dicarboxyethyl)-AMP + phosphate  (generic compartment 1)
   Genes: purA;GSU3308

8. mnxr188149, EC 6.3.5.2
   GMP + diphosphate + 2 H(+) + AMP + L-glutamate <=> XMP + L-glutamine + ATP + H2O  (generic compartment 1)
   Genes: guaA;GSU2194

9. mnxr190850, EC 6.3.4.2
   UTP + L-glutamine + ATP + H2O <=> CTP + 2 H(+) + ADP + L-glutamate + phosphate  (generic compartment 1)
   Genes: pyrG;GSU1895